A KEGG organism pathway
Organism: Yersinia pestis D182038 (Prokaryotes > Bacteria > Enterobacteria > Yersinia)
Genes are placed on KEGG's reference pathway by orthology. The organism may not use every step.

Reactions:
* trans-3-Chloro-2-propene-1-ol => trans-3-Chloroallyl aldehyde. trans-3-Chloro-2-propene-1-ol + NAD+ <=> trans-3-Chloroallyl aldehyde + NADH + H+ (R05233, EC 1.1.1.1). Catalysed by S-(hydroxymethyl)glutathione dehydrogenase / alcohol dehydrogenase: adhC (YPD8_1613); acetaldehyde dehydrogenase / alcohol dehydrogenase: adhE (YPD8_1632).
* cis-3-Chloro-2-propene-1-ol => cis-3-Chloroallyl aldehyde. cis-3-Chloro-2-propene-1-ol + NAD+ <=> cis-3-Chloroallyl aldehyde + NADH + H+ (R05234, EC 1.1.1.1). Catalysed by S-(hydroxymethyl)glutathione dehydrogenase / alcohol dehydrogenase: adhC; acetaldehyde dehydrogenase / alcohol dehydrogenase: adhE.

This pathway is Chloroalkane and chloroalkene degradation - Yersinia pestis D182038.
KEGG pathway ypx00625
Class: Metabolism > Xenobiotics biodegradation and metabolism
